One subsystem of AGORA 1.03 Staphylococcus saprophyticus subsp. saprophyticus ATCC 15305, a genome-scale metabolic model of Staphylococcus saprophyticus subsp. saprophyticus ATCC 15305: 18 reactions and 3 genes.

1. Hydrolysis of L-alanyl-L-aspartate
   L-alanyl-L-aspartate + H2O ⇌ L-alanine + L-aspartate(1-)  (cytosol)
   Genes: g.966.peg.2135 or g.966.peg.361 or g.966.peg.726

2. Hydrolysis of L-alanyl-L-glutamine
   L-alanyl-L-glutamine + H2O ⇌ L-alanine + L-glutamine  (cytosol)
   Genes: g.966.peg.2135 or g.966.peg.361 or g.966.peg.726

3. Hydrolysis of L-alanyl-L-glutamate
   L-alanyl-L-glutamate + H2O ⇌ L-alanine + L-glutamate(1-)  (cytosol)
   Genes: g.966.peg.2135 or g.966.peg.361 or g.966.peg.726

4. Hydrolysis of L-alanylglycine
   L-alanylglycine + H2O ⇌ L-alanine + Glycine  (cytosol)
   Genes: g.966.peg.2135 or g.966.peg.361 or g.966.peg.726

5. Hydrolysis of L-alanyl-L-histidine
   L-alanyl-L-histidine + H2O ⇌ L-alanine + L-histidine  (cytosol)
   Genes: g.966.peg.2135 or g.966.peg.361 or g.966.peg.726

6. Hydrolysis of L-alanyl-L-leucine
   L-alanyl-L-leucine + H2O ⇌ L-alanine + L-leucine  (cytosol)
   Genes: g.966.peg.2135 or g.966.peg.361 or g.966.peg.726

7. Hydrolysis of L-alanyl-L-threonine
   L-alanyl-L-threonine + H2O ⇌ L-alanine + L-threonine  (cytosol)
   Genes: g.966.peg.2135 or g.966.peg.361 or g.966.peg.726

8. Hydrolysis of L-methionyl-L-alanine
   H2O + L-methionyl-L-alanine ⇌ L-alanine + L-methionine  (cytosol)
   Genes: g.966.peg.2135 or g.966.peg.361 or g.966.peg.726

9. Hydrolysis of Glycyl-L-methionine
   Glycyl-L-methionine + H2O ⇌ Glycine + L-methionine  (cytosol)
   Genes: g.966.peg.2135 or g.966.peg.361 or g.966.peg.726

10. Hydrolysis of Glycyl-L-asparagine
   Glycyl-L-asparagine + H2O ⇌ L-asparagine + Glycine  (cytosol)
   Genes: g.966.peg.2135 or g.966.peg.361 or g.966.peg.726

11. Hydrolysis of Glycyl-L-aspartate
   Glycyl-L-aspartate + H2O ⇌ L-aspartate(1-) + Glycine  (cytosol)
   Genes: g.966.peg.2135 or g.966.peg.361 or g.966.peg.726

12. Hydrolysis of Glycyl-L-glutamine
   Glycyl-L-glutamine + H2O ⇌ L-glutamine + Glycine  (cytosol)
   Genes: g.966.peg.2135 or g.966.peg.361 or g.966.peg.726

13. Hydrolysis of Glycyl-L-glutamate
   Glycyl-L-glutamate + H2O ⇌ L-glutamate(1-) + Glycine  (cytosol)
   Genes: g.966.peg.2135 or g.966.peg.361 or g.966.peg.726

14. Hydrolysis of Glycylleucine, EC 3.4.11.2
   Glycylleucine + H2O ⇌ Glycine + L-leucine  (cytosol)
   Genes: g.966.peg.2135 or g.966.peg.361 or g.966.peg.726

15. Hydrolysis of Glycylphenylalanine, EC 3.4.11.2, 3.4.13
   Glycylphenylalanine + H2O ⇌ Glycine + L-phenylalanine  (cytosol)
   Genes: g.966.peg.2135 or g.966.peg.361 or g.966.peg.726

16. Hydrolysis of Prolylglycine, EC 3.4.13.18
   Glycylproline + H2O ⇌ Glycine + L-proline  (cytosol)
   Genes: g.966.peg.2135 or g.966.peg.361 or g.966.peg.726

17. Hydrolysis of Glycyl-L-tyrosine
   Glycyl-L-tyrosine + H2O ⇌ Glycine + L-tyrosine  (cytosol)
   Genes: g.966.peg.2135 or g.966.peg.361 or g.966.peg.726

18. Gly-Cys aminopeptidase
   Gly-Cys + H2O → L-cysteine + Glycine  (cytosol)
   Genes: g.966.peg.2135 or g.966.peg.361 or g.966.peg.726

Genes: g.966.peg.2135, g.966.peg.361, g.966.peg.726

Subsystem: Peptide metabolism